Phenylpropanoid biosynthesis in Escherichia coli DEC8C
Subsystem of AGORA2 Escherichia coli DEC8C, a genome-scale metabolic model of Escherichia coli DEC8C, version 2.01. It holds 4 reactions and 2 genes.

- Coniferaldehyde + H2O + NADP+ <=> Ferulate + 2 H+ + NADPH in the cytosol. Coniferyl aldehyde:NADP oxidoreductase, encoded by WP_000173200.1 or ECDEC8C_RS09705.
- Coniferaldehyde + H2O + NAD+ <=> Ferulate + 2 H+ + NADH in the cytosol. Coniferyl aldehyde:NAD oxidoreductase, encoded by ECDEC8C_RS09705 or WP_000173200.1.
- H2O + NADP+ + Sinapaldehyde <=> 2 H+ + NADPH + Sinapate in the cytosol. sinapoyl aldehyde:NADP oxidoreductase, encoded by ECDEC8C_RS09705 or WP_000173200.1.
- H2O + NAD+ + Sinapaldehyde <=> 2 H+ + NADH + Sinapate in the cytosol. sinapoyl aldehyde:NAD oxidoreductase, encoded by ECDEC8C_RS09705 or WP_000173200.1.

Genes: WP_000173200.1, ECDEC8C_RS09705